filtered-Reactions.tbl (DriesClose/Validation-PaRMMoSaHN), a genome-scale metabolic model of an organism or community that the file does not name: subsystems with one or two reactions (part 3 of 4)

L-lysine degradation XI (mammalian)
1. L-2-Aminoadipate:2-oxoglutarate aminotransferase, EC 2.6.1.39
   2-Oxoglutarate + L-2-Aminoadipate <=> L-Glutamate + 2-Oxoadipate  (cytosol)
   Genes: KDHFCO_00365 or KDHFCO_10455

L-lysine degradation V
1. L-2-Aminoadipate:2-oxoglutarate aminotransferase, EC 2.6.1.39
   2-Oxoglutarate + L-2-Aminoadipate <=> L-Glutamate + 2-Oxoadipate  (cytosol)
   Genes: KDHFCO_00365 or KDHFCO_10455

L-lysine degradation II (L-pipecolate pathway)
1. L-2-Aminoadipate:2-oxoglutarate aminotransferase, EC 2.6.1.39
   2-Oxoglutarate + L-2-Aminoadipate <=> L-Glutamate + 2-Oxoadipate  (cytosol)
   Genes: KDHFCO_00365 or KDHFCO_10455

capsaicin biosynthesis
1. S-Adenosyl-L-methionine:caffeoyl-CoA 3-O-methyltransferase, EC 2.1.1.104
   S-Adenosyl-L-methionine + Caffeoyl-CoA <=> H+ + S-Adenosyl-homocysteine + Feruloyl-CoA  (cytosol)
   Genes: KDHFCO_09870
2. S-adenosyl-L-methionine:caffeoyl-CoA 3-O-methyltransferase, EC 2.1.1.104
   S-Adenosyl-L-methionine + 5-Hydroxyferuloyl-CoA <=> 2 H+ + S-Adenosyl-homocysteine + Sinapoyl-CoA  (cytosol)
   Genes: KDHFCO_09870

scopoletin biosynthesis
1. S-Adenosyl-L-methionine:caffeoyl-CoA 3-O-methyltransferase, EC 2.1.1.104
   S-Adenosyl-L-methionine + Caffeoyl-CoA <=> H+ + S-Adenosyl-homocysteine + Feruloyl-CoA  (cytosol)
   Genes: KDHFCO_09870
2. S-adenosyl-L-methionine:caffeoyl-CoA 3-O-methyltransferase, EC 2.1.1.104
   S-Adenosyl-L-methionine + 5-Hydroxyferuloyl-CoA <=> 2 H+ + S-Adenosyl-homocysteine + Sinapoyl-CoA  (cytosol)
   Genes: KDHFCO_09870

phenylpropanoids methylation (ice plant)
1. S-Adenosyl-L-methionine:caffeoyl-CoA 3-O-methyltransferase, EC 2.1.1.104
   S-Adenosyl-L-methionine + Caffeoyl-CoA <=> H+ + S-Adenosyl-homocysteine + Feruloyl-CoA  (cytosol)
   Genes: KDHFCO_09870
2. S-adenosyl-L-methionine:caffeoyl-CoA 3-O-methyltransferase, EC 2.1.1.104
   S-Adenosyl-L-methionine + 5-Hydroxyferuloyl-CoA <=> 2 H+ + S-Adenosyl-homocysteine + Sinapoyl-CoA  (cytosol)
   Genes: KDHFCO_09870

ferrichrome A biosynthesis
1. acetyl-CoA:acetoacetyl-CoA C-acetyltransferase (thioester-hydrolysing, carboxymethyl-forming), EC 2.3.3.10, 4.1.3.5
   H2O + Acetyl-CoA + Acetoacetyl-CoA => H+ + CoA + HMG-CoA  (cytosol)
   Genes: KDHFCO_04865

methyl phomopsenoate biosynthesis
1. Geranyl-diphosphate:isopentenyl-diphosphate geranyltrans-transferase, EC 2.5.1.10
   Isopentenyldiphosphate + Geranyldiphosphate => PPi + H+ + Farnesyldiphosphate  (cytosol)
   Genes: KDHFCO_08770
2. trans,trans-Farnesyl-diphosphate:isopentenyl-diphosphate farnesyltranstransferase, EC 2.5.1.29
   Isopentenyldiphosphate + Farnesyldiphosphate => PPi + H+ + Geranylgeranyl diphosphate  (cytosol)
   Genes: KDHFCO_08770

Entner-Doudoroff shunt
1. 6-Phospho-D-gluconate hydro-lyase(2-dehydro-3-deoxy-6-phospho-D-gluconate-forming), EC 4.2.1.12
   6-Phospho-D-gluconate => H2O + 2-Keto-3-deoxy-6-phosphogluconate  (cytosol)
   Genes: KDHFCO_06695
2. 6-Phospho-D-gluconate hydro-lyase(2-dehydro-3-deoxy-6-phospho-D-gluconate-forming), EC 4.2.1.12
   6-Phospho-D-gluconate => H2O + 2-Dehydro-3-deoxy-D-galactonate 6-phosphate  (cytosol)
   Genes: KDHFCO_06695

geranylgeranyl diphosphate biosynthesis
1. trans,trans-Farnesyl-diphosphate:isopentenyl-diphosphate farnesyltranstransferase, EC 2.5.1.29
   Isopentenyldiphosphate + Farnesyldiphosphate => PPi + H+ + Geranylgeranyl diphosphate  (cytosol)
   Genes: KDHFCO_08770

fusicoccin A biosynthesis
1. trans,trans-Farnesyl-diphosphate:isopentenyl-diphosphate farnesyltranstransferase, EC 2.5.1.29
   Isopentenyldiphosphate + Farnesyldiphosphate => PPi + H+ + Geranylgeranyl diphosphate  (cytosol)
   Genes: KDHFCO_08770

plaunotol biosynthesis
1. trans,trans-Farnesyl-diphosphate:isopentenyl-diphosphate farnesyltranstransferase, EC 2.5.1.29
   Isopentenyldiphosphate + Farnesyldiphosphate => PPi + H+ + Geranylgeranyl diphosphate  (cytosol)
   Genes: KDHFCO_08770

paspaline biosynthesis
1. trans,trans-Farnesyl-diphosphate:isopentenyl-diphosphate farnesyltranstransferase, EC 2.5.1.29
   Isopentenyldiphosphate + Farnesyldiphosphate => PPi + H+ + Geranylgeranyl diphosphate  (cytosol)
   Genes: KDHFCO_08770

brassicicene C biosynthesis
1. trans,trans-Farnesyl-diphosphate:isopentenyl-diphosphate farnesyltranstransferase, EC 2.5.1.29
   Isopentenyldiphosphate + Farnesyldiphosphate => PPi + H+ + Geranylgeranyl diphosphate  (cytosol)
   Genes: KDHFCO_08770

ophiobolin F biosynthesis
1. trans,trans-Farnesyl-diphosphate:isopentenyl-diphosphate farnesyltranstransferase, EC 2.5.1.29
   Isopentenyldiphosphate + Farnesyldiphosphate => PPi + H+ + Geranylgeranyl diphosphate  (cytosol)
   Genes: KDHFCO_08770

fructose degradation
1. ATP:D-fructose-1-phosphate 6-phosphotransferase, EC 2.7.1.56
   ATP + D-fructose-1-phosphate => H+ + ADP + D-fructose-1,6-bisphosphate  (cytosol)
   Genes: KDHFCO_08145
2. ATP:D-tagatose-6-phosphate 1-phosphotransferase, EC 2.7.1.11
   ATP + D-Tagatose 6-phosphate => H+ + ADP + D-Tagatose 1,6-biphosphate  (cytosol)
   Genes: KDHFCO_05860 or KDHFCO_08145

mevalonate degradation
1. (R)-Mevalonate:NAD+ oxidoreductase (CoA-acetylating), EC 1.1.1.88
   2 H+ + 2 NADH + HMG-CoA => 2 NAD + CoA + Mevalonic acid  (cytosol)
   Genes: KDHFCO_04875

N-acetylneuraminate and N-acetylmannosamine degradation I
1. N-Acetyl-D-glucosamine 6-phosphate 2-epimerase, EC 5.1.3.9
   N-Acetyl-D-glucosamine 6-phosphate <=> N-Acetylmannosamine 6-phosphate  (cytosol)
   Genes: KDHFCO_06885
2. N-Acyl-D-glucosamine 6-phosphate 2-epimerase, EC 5.1.3.9
   N-Acyl-D-mannosamine 6-phosphate <=> N-Acyl-D-glucosamine 6-phosphate  (cytosol)
   Genes: KDHFCO_06885

base-degraded thiamine salvage
1. Thiamin hydrolase, EC 3.5.99.2
   H2O + Thiamin => H+ + Toxopyrimidine + 4-Methyl-5--2-hydroxyethyl-thiazole  (cytosol)
   Genes: KDHFCO_10160

flavonoid biosynthesis
1. Ferulate:CoA ligase (AMP-forming), EC 6.2.1.34
   ATP + CoA + Ferulate => PPi + H+ + AMP + Feruloyl-CoA  (cytosol)

xanthohumol biosynthesis
1. Ferulate:CoA ligase (AMP-forming), EC 6.2.1.34
   ATP + CoA + Ferulate => PPi + H+ + AMP + Feruloyl-CoA  (cytosol)

chlorogenic acid biosynthesis II
1. Ferulate:CoA ligase (AMP-forming), EC 6.2.1.34
   ATP + CoA + Ferulate => PPi + H+ + AMP + Feruloyl-CoA  (cytosol)

phaselate biosynthesis
1. Ferulate:CoA ligase (AMP-forming), EC 6.2.1.34
   ATP + CoA + Ferulate => PPi + H+ + AMP + Feruloyl-CoA  (cytosol)

ferulate degradation
1. Ferulate:CoA ligase (AMP-forming), EC 6.2.1.34
   ATP + CoA + Ferulate => PPi + H+ + AMP + Feruloyl-CoA  (cytosol)

caffeoylglucarate biosynthesis
1. Ferulate:CoA ligase (AMP-forming), EC 6.2.1.34
   ATP + CoA + Ferulate => PPi + H+ + AMP + Feruloyl-CoA  (cytosol)

6-gingerol analog biosynthesis (engineered)
1. Ferulate:CoA ligase (AMP-forming), EC 6.2.1.34
   ATP + CoA + Ferulate => PPi + H+ + AMP + Feruloyl-CoA  (cytosol)

umbelliferone biosynthesis
1. Ferulate:CoA ligase (AMP-forming), EC 6.2.1.34
   ATP + CoA + Ferulate => PPi + H+ + AMP + Feruloyl-CoA  (cytosol)

4-coumarate degradation (anaerobic)
1. Ferulate:CoA ligase (AMP-forming), EC 6.2.1.34
   ATP + CoA + Ferulate => PPi + H+ + AMP + Feruloyl-CoA  (cytosol)

naringenin biosynthesis (engineered)
1. Ferulate:CoA ligase (AMP-forming), EC 6.2.1.34
   ATP + CoA + Ferulate => PPi + H+ + AMP + Feruloyl-CoA  (cytosol)

hydroxycinnamate sugar acid ester biosynthesis
1. Ferulate:CoA ligase (AMP-forming), EC 6.2.1.34
   ATP + CoA + Ferulate => PPi + H+ + AMP + Feruloyl-CoA  (cytosol)

Amaryllidacea alkaloids biosynthesis
1. Ferulate:CoA ligase (AMP-forming), EC 6.2.1.34
   ATP + CoA + Ferulate => PPi + H+ + AMP + Feruloyl-CoA  (cytosol)

flavonoid di-C-glucosylation
1. Ferulate:CoA ligase (AMP-forming), EC 6.2.1.34
   ATP + CoA + Ferulate => PPi + H+ + AMP + Feruloyl-CoA  (cytosol)

4-coumarate degradation (aerobic)
1. Ferulate:CoA ligase (AMP-forming), EC 6.2.1.34
   ATP + CoA + Ferulate => PPi + H+ + AMP + Feruloyl-CoA  (cytosol)

trans-caffeate degradation (aerobic)
1. Ferulate:CoA ligase (AMP-forming), EC 6.2.1.34
   ATP + CoA + Ferulate => PPi + H+ + AMP + Feruloyl-CoA  (cytosol)

L-lysine degradation III
1. 5-Aminopentanoate:2-oxoglutarate aminotransferase, EC 2.6.1.48
   2-Oxoglutarate + 5-Aminopentanoate <=> L-Glutamate + 5-Oxopentanoate  (cytosol)
   Genes: KDHFCO_09125

L-lysine degradation IV
1. 5-Aminopentanoate:2-oxoglutarate aminotransferase, EC 2.6.1.48
   2-Oxoglutarate + 5-Aminopentanoate <=> L-Glutamate + 5-Oxopentanoate  (cytosol)
   Genes: KDHFCO_09125

dTDP-D-forosamine biosynthesis
1. dTTP:alpha-D-glucose-1-phosphate thymidylyltransferase, EC 2.7.7.24
   Glucose-1-phosphate + TTP <=> PPi + dTDPglucose  (cytosol)
   Genes: KDHFCO_01090
2. dTDPglucose 4,6-hydro-lyase, EC 4.2.1.46
   dTDPglucose => H2O + dTDP-4-oxo-6-deoxy-D-glucose  (cytosol)
   Genes: KDHFCO_01105

dTDP-D-desosamine biosynthesis
1. dTTP:alpha-D-glucose-1-phosphate thymidylyltransferase, EC 2.7.7.24
   Glucose-1-phosphate + TTP <=> PPi + dTDPglucose  (cytosol)
   Genes: KDHFCO_01090
2. dTDPglucose 4,6-hydro-lyase, EC 4.2.1.46
   dTDPglucose => H2O + dTDP-4-oxo-6-deoxy-D-glucose  (cytosol)
   Genes: KDHFCO_01105

dTDP-3-acetamido-alpha-D-fucose biosynthesis
1. dTTP:alpha-D-glucose-1-phosphate thymidylyltransferase, EC 2.7.7.24
   Glucose-1-phosphate + TTP <=> PPi + dTDPglucose  (cytosol)
   Genes: KDHFCO_01090
2. dTDPglucose 4,6-hydro-lyase, EC 4.2.1.46
   dTDPglucose => H2O + dTDP-4-oxo-6-deoxy-D-glucose  (cytosol)
   Genes: KDHFCO_01105

dTDP-D-olivose, dTDP-D-oliose and dTDP-D-mycarose biosynthesis
1. dTTP:alpha-D-glucose-1-phosphate thymidylyltransferase, EC 2.7.7.24
   Glucose-1-phosphate + TTP <=> PPi + dTDPglucose  (cytosol)
   Genes: KDHFCO_01090
2. dTDPglucose 4,6-hydro-lyase, EC 4.2.1.46
   dTDPglucose => H2O + dTDP-4-oxo-6-deoxy-D-glucose  (cytosol)
   Genes: KDHFCO_01105

dTDP-L-olivose biosynthesis
1. dTTP:alpha-D-glucose-1-phosphate thymidylyltransferase, EC 2.7.7.24
   Glucose-1-phosphate + TTP <=> PPi + dTDPglucose  (cytosol)
   Genes: KDHFCO_01090
2. dTDPglucose 4,6-hydro-lyase, EC 4.2.1.46
   dTDPglucose => H2O + dTDP-4-oxo-6-deoxy-D-glucose  (cytosol)
   Genes: KDHFCO_01105

dTDP-L-mycarose biosynthesis
1. dTTP:alpha-D-glucose-1-phosphate thymidylyltransferase, EC 2.7.7.24
   Glucose-1-phosphate + TTP <=> PPi + dTDPglucose  (cytosol)
   Genes: KDHFCO_01090
2. dTDPglucose 4,6-hydro-lyase, EC 4.2.1.46
   dTDPglucose => H2O + dTDP-4-oxo-6-deoxy-D-glucose  (cytosol)
   Genes: KDHFCO_01105

dTDP-L-megosamine biosynthesis
1. dTTP:alpha-D-glucose-1-phosphate thymidylyltransferase, EC 2.7.7.24
   Glucose-1-phosphate + TTP <=> PPi + dTDPglucose  (cytosol)
   Genes: KDHFCO_01090
2. dTDPglucose 4,6-hydro-lyase, EC 4.2.1.46
   dTDPglucose => H2O + dTDP-4-oxo-6-deoxy-D-glucose  (cytosol)
   Genes: KDHFCO_01105

dTDP-4-O-demethyl-beta-L-noviose biosynthesis
1. dTTP:alpha-D-glucose-1-phosphate thymidylyltransferase, EC 2.7.7.24
   Glucose-1-phosphate + TTP <=> PPi + dTDPglucose  (cytosol)
   Genes: KDHFCO_01090
2. dTDPglucose 4,6-hydro-lyase, EC 4.2.1.46
   dTDPglucose => H2O + dTDP-4-oxo-6-deoxy-D-glucose  (cytosol)
   Genes: KDHFCO_01105

dTDP-D-beta-fucofuranose biosynthesis
1. dTTP:alpha-D-glucose-1-phosphate thymidylyltransferase, EC 2.7.7.24
   Glucose-1-phosphate + TTP <=> PPi + dTDPglucose  (cytosol)
   Genes: KDHFCO_01090
2. dTDPglucose 4,6-hydro-lyase, EC 4.2.1.46
   dTDPglucose => H2O + dTDP-4-oxo-6-deoxy-D-glucose  (cytosol)
   Genes: KDHFCO_01105

dTDP-N-acetylthomosamine biosynthesis
1. dTTP:alpha-D-glucose-1-phosphate thymidylyltransferase, EC 2.7.7.24
   Glucose-1-phosphate + TTP <=> PPi + dTDPglucose  (cytosol)
   Genes: KDHFCO_01090
2. dTDPglucose 4,6-hydro-lyase, EC 4.2.1.46
   dTDPglucose => H2O + dTDP-4-oxo-6-deoxy-D-glucose  (cytosol)
   Genes: KDHFCO_01105

dTDP-N-acetylviosamine biosynthesis
1. dTTP:alpha-D-glucose-1-phosphate thymidylyltransferase, EC 2.7.7.24
   Glucose-1-phosphate + TTP <=> PPi + dTDPglucose  (cytosol)
   Genes: KDHFCO_01090
2. dTDPglucose 4,6-hydro-lyase, EC 4.2.1.46
   dTDPglucose => H2O + dTDP-4-oxo-6-deoxy-D-glucose  (cytosol)
   Genes: KDHFCO_01105

dTDP-3-acetamido-3,6-dideoxy-alpha-D-glucose biosynthesis
1. dTTP:alpha-D-glucose-1-phosphate thymidylyltransferase, EC 2.7.7.24
   Glucose-1-phosphate + TTP <=> PPi + dTDPglucose  (cytosol)
   Genes: KDHFCO_01090
2. dTDPglucose 4,6-hydro-lyase, EC 4.2.1.46
   dTDPglucose => H2O + dTDP-4-oxo-6-deoxy-D-glucose  (cytosol)
   Genes: KDHFCO_01105

dTDP-6-deoxy-alpha-D-allose biosynthesis
1. dTTP:alpha-D-glucose-1-phosphate thymidylyltransferase, EC 2.7.7.24
   Glucose-1-phosphate + TTP <=> PPi + dTDPglucose  (cytosol)
   Genes: KDHFCO_01090
2. dTDPglucose 4,6-hydro-lyase, EC 4.2.1.46
   dTDPglucose => H2O + dTDP-4-oxo-6-deoxy-D-glucose  (cytosol)
   Genes: KDHFCO_01105

dTDP-alpha-D-mycaminose biosynthesis
1. dTTP:alpha-D-glucose-1-phosphate thymidylyltransferase, EC 2.7.7.24
   Glucose-1-phosphate + TTP <=> PPi + dTDPglucose  (cytosol)
   Genes: KDHFCO_01090
2. dTDPglucose 4,6-hydro-lyase, EC 4.2.1.46
   dTDPglucose => H2O + dTDP-4-oxo-6-deoxy-D-glucose  (cytosol)
   Genes: KDHFCO_01105

dTDP-beta-L-4-epi-vancosamine biosynthesis
1. dTTP:alpha-D-glucose-1-phosphate thymidylyltransferase, EC 2.7.7.24
   Glucose-1-phosphate + TTP <=> PPi + dTDPglucose  (cytosol)
   Genes: KDHFCO_01090
2. dTDPglucose 4,6-hydro-lyase, EC 4.2.1.46
   dTDPglucose => H2O + dTDP-4-oxo-6-deoxy-D-glucose  (cytosol)
   Genes: KDHFCO_01105

dTDP-beta-L-digitoxose biosynthesis
1. dTTP:alpha-D-glucose-1-phosphate thymidylyltransferase, EC 2.7.7.24
   Glucose-1-phosphate + TTP <=> PPi + dTDPglucose  (cytosol)
   Genes: KDHFCO_01090
2. dTDPglucose 4,6-hydro-lyase, EC 4.2.1.46
   dTDPglucose => H2O + dTDP-4-oxo-6-deoxy-D-glucose  (cytosol)
   Genes: KDHFCO_01105

dTDP-D-ravidosamine and dTDP-4-acetyl-D-ravidosamine biosynthesis
1. dTTP:alpha-D-glucose-1-phosphate thymidylyltransferase, EC 2.7.7.24
   Glucose-1-phosphate + TTP <=> PPi + dTDPglucose  (cytosol)
   Genes: KDHFCO_01090
2. dTDPglucose 4,6-hydro-lyase, EC 4.2.1.46
   dTDPglucose => H2O + dTDP-4-oxo-6-deoxy-D-glucose  (cytosol)
   Genes: KDHFCO_01105

dTDP-L-daunosamine biosynthesis
1. dTTP:alpha-D-glucose-1-phosphate thymidylyltransferase, EC 2.7.7.24
   Glucose-1-phosphate + TTP <=> PPi + dTDPglucose  (cytosol)
   Genes: KDHFCO_01090
2. dTDPglucose 4,6-hydro-lyase, EC 4.2.1.46
   dTDPglucose => H2O + dTDP-4-oxo-6-deoxy-D-glucose  (cytosol)
   Genes: KDHFCO_01105

dTDP-sibirosamine biosynthesis
1. dTTP:alpha-D-glucose-1-phosphate thymidylyltransferase, EC 2.7.7.24
   Glucose-1-phosphate + TTP <=> PPi + dTDPglucose  (cytosol)
   Genes: KDHFCO_01090
2. dTDPglucose 4,6-hydro-lyase, EC 4.2.1.46
   dTDPglucose => H2O + dTDP-4-oxo-6-deoxy-D-glucose  (cytosol)
   Genes: KDHFCO_01105

(S,S)-butanediol degradation
1. (S,S)-Butane-2,3-diol:NAD+ oxidoreductase, EC 1.1.1.76
   NAD + (S,S)-2,3-Butanediol <=> H+ + NADH + ACTN  (cytosol)
   Genes: KDHFCO_01795 or KDHFCO_08510

(S,S)-butanediol biosynthesis
1. (S,S)-Butane-2,3-diol:NAD+ oxidoreductase, EC 1.1.1.76
   NAD + (S,S)-2,3-Butanediol <=> H+ + NADH + ACTN  (cytosol)
   Genes: KDHFCO_01795 or KDHFCO_08510

glycerol degradation III
1. Propane-1,3-diol:NAD+ 1-oxidoreductase, EC 1.1.1.1
   H+ + NADH + Propanal <=> NAD + Optal  (cytosol)
   Genes: KDHFCO_12640
2. propane-1,3-diol:NAD+ 1-oxidoreductase, EC 1.1.1.202
   NAD + 1,3-Propanediol <=> H+ + NADH + 3-Hydroxypropanal  (cytosol)
   Genes: KDHFCO_12640

heme degradation I
1. Bilirubin:NAD+ oxidoreductase, EC 1.3.1.24
   NAD + Bilirubin <=> H+ + NADH + Biliverdin  (cytosol)
   Genes: KDHFCO_07575
2. Bilirubin:NADP+ oxidoreductase, EC 1.3.1.24
   NADP + Bilirubin <=> H+ + NADPH + Biliverdin  (cytosol)
   Genes: KDHFCO_07575

D-xylose degradation III
1. D-Xylonate hydro-lyase, EC 4.2.1.82
   D-Xylonate => H2O + 2-Dehydro-3-deoxy-D-xylonate  (cytosol)
   Genes: KDHFCO_06695

D-xylose degradation IV
1. D-Xylonate hydro-lyase, EC 4.2.1.82
   D-Xylonate => H2O + 2-Dehydro-3-deoxy-D-xylonate  (cytosol)
   Genes: KDHFCO_06695

D-xylose degradation V
1. D-Xylonate hydro-lyase, EC 4.2.1.82
   D-Xylonate => H2O + 2-Dehydro-3-deoxy-D-xylonate  (cytosol)
   Genes: KDHFCO_06695

D-xylose degradation VI
1. D-Xylonate hydro-lyase, EC 4.2.1.82
   D-Xylonate => H2O + 2-Dehydro-3-deoxy-D-xylonate  (cytosol)
   Genes: KDHFCO_06695

sphingosine and sphingosine-1-phosphate metabolism
1. hexadecanal:NADP+ delta2-oxidoreductase, EC 1.3.1.27
   H+ + NADPH + 2-trans-Hexadecenal => NADP + Hexadecanal  (cytosol)
   Genes: KDHFCO_08170 or KDHFCO_12555

phosphopantothenate biosynthesis III (archaebacteria)
1. (R)-Pantoate:NADP+ 2-oxidoreductase, EC 1.1.1.169
   NADP + Pantoate <=> H+ + NADPH + 2-Dehydropantoate  (cytosol)
   Genes: KDHFCO_05915

L-arabinose degradation III
1. L-Arabinonate hydro-lyase, EC 4.2.1.25
   L-Arabinonate => H2O + 2-Dehydro-3-deoxy-L-pentonate  (cytosol)
   Genes: KDHFCO_06695

L-arabinose degradation IV
1. L-Arabinonate hydro-lyase, EC 4.2.1.25
   L-Arabinonate => H2O + 2-Dehydro-3-deoxy-L-pentonate  (cytosol)
   Genes: KDHFCO_06695

L-arabinose degradation V
1. L-Arabinonate hydro-lyase, EC 4.2.1.25
   L-Arabinonate => H2O + 2-Dehydro-3-deoxy-L-pentonate  (cytosol)
   Genes: KDHFCO_06695

menthol biosynthesis
1. (+)-neomenthol:NADP+ oxidoreductase, EC 1.1.1.208
   NADP + (+)-Neomenthol <=> H+ + NADPH + l-Menthone  (cytosol)
   Genes: KDHFCO_00820

phenylmercury acetate degradation
1. Hg:NADP+ oxidoreductase, EC 1.16.1.1
   H+ + NADPH + Hg2+ => NADP + Hg  (cytosol)
   Genes: KDHFCO_00385 or KDHFCO_08830 or KDHFCO_12095

L-ascorbate biosynthesis III
1. D-Sorbitol:(acceptor) 1-oxidoreductase, EC 1.1.99.21
   H+ + FAD + Sorbitol => L-Sorbose + FADH2  (cytosol)
   Genes: KDHFCO_08510

2-keto-L-gulonate biosynthesis
1. D-Sorbitol:(acceptor) 1-oxidoreductase, EC 1.1.99.21
   H+ + FAD + Sorbitol => L-Sorbose + FADH2  (cytosol)
   Genes: KDHFCO_08510

D-altritol and galactitol degradation
1. Galactitol:NAD+ 2-oxidoreductase, EC 1.1.1.16
   NAD + Dulcose <=> H+ + NADH + D-Tagatose  (cytosol)
   Genes: KDHFCO_08510

(R,R)-butanediol degradation
1. (R,R)-Butane-2,3-diol:NAD+ oxidoreductase, EC 1.1.1.4, 1.1.1.74
   NAD + BDOH <=> H+ + NADH + ACTN  (cytosol)
   Genes: KDHFCO_08515

(R,R)-butanediol biosynthesis
1. (R,R)-Butane-2,3-diol:NAD+ oxidoreductase, EC 1.1.1.4, 1.1.1.74
   NAD + BDOH <=> H+ + NADH + ACTN  (cytosol)
   Genes: KDHFCO_08515

5-hydroxymethylfurfural degradation
1. 2-Furoate:CoA ligase (AMP-forming), EC 6.2.1.31
   ATP + CoA + 2-Furoate => PPi + AMP + 2-Furoyl-CoA  (cytosol)
   Genes: KDHFCO_09475

furfural degradation
1. 2-Furoate:CoA ligase (AMP-forming), EC 6.2.1.31
   ATP + CoA + 2-Furoate => PPi + AMP + 2-Furoyl-CoA  (cytosol)
   Genes: KDHFCO_09475

coenzyme A biosynthesis III (archaea)
1. N-[(R)-4'-Phosphopantothenoyl]-L-cysteine carboxy-lyase, EC 4.1.1.36
   H+ + (R)-4'-Phosphopantothenoyl-L-cysteine => CO2 + Phosphopantetheine  (cytosol)
   Genes: KDHFCO_02895
2. ATP:pantetheine-4'-phosphate adenylyltransferase, EC 2.7.7.3
   ATP + Phosphopantetheine <=> PPi + Dephospho-CoA  (cytosol)
   Genes: KDHFCO_12700

gallate biosynthesis
1. 3-Dehydroquinate hydro-lyase, EC 4.2.1.10
   5-Dehydroquinate => H2O + 3-Dehydroshikimate  (cytosol)
   Genes: KDHFCO_04120

quinate degradation I
1. 3-Dehydroquinate hydro-lyase, EC 4.2.1.10
   5-Dehydroquinate => H2O + 3-Dehydroshikimate  (cytosol)
   Genes: KDHFCO_04120

beta-pyrazole-1-ylalanine biosynthesis
1. O3-acetyl-L-serine:pyrazole 1-(2-amino-2-carboxyethyl)transferase, EC 2.5.1.51
   O-Acetyl-L-serine + Pyrazole => H+ + Acetate + beta-Pyrazol-1-ylalanine  (cytosol)
   Genes: KDHFCO_02640 or KDHFCO_09210

L-arginine degradation IX (arginine:pyruvate transaminase pathway)
1. L-arginine:pyruvate aminotransferase, EC 2.6.1.84
   Pyruvate + L-Arginine <=> L-Alanine + 2-Oxo-5-guanidinopentanoate  (cytosol)
   Genes: KDHFCO_00365 or KDHFCO_10455
2. 2-oxo-5-Guanidinopentanoate carboxy-lyase, EC 4.1.1.75
   H+ + 2-Oxo-5-guanidinopentanoate => CO2 + 4-Guanidinobutanal  (cytosol)
   Genes: KDHFCO_06690 or KDHFCO_06850 or KDHFCO_12040

L-arginine degradation VIII (arginine oxidase pathway)
1. 2-oxo-5-Guanidinopentanoate carboxy-lyase, EC 4.1.1.75
   H+ + 2-Oxo-5-guanidinopentanoate => CO2 + 4-Guanidinobutanal  (cytosol)
   Genes: KDHFCO_06690 or KDHFCO_06850 or KDHFCO_12040

L-arginine degradation XII
1. 2-oxo-5-Guanidinopentanoate carboxy-lyase, EC 4.1.1.75
   H+ + 2-Oxo-5-guanidinopentanoate => CO2 + 4-Guanidinobutanal  (cytosol)
   Genes: KDHFCO_06690 or KDHFCO_06850 or KDHFCO_12040

thiamine diphosphate biosynthesis II (Bacillus)
1. 2-methyl-4-amino-5-hydroxymethylpyrimidine-diphosphate:4-methyl-5-(2-phosphoethyl)-thiazole 2-methyl-4-aminopyridine-5-methenyltransferase, EC 2.5.1.3
   4-Methyl-5--2-phosphoethyl-thiazole + 4-Amino-2-methyl-5-diphosphomethylpyrimidine => PPi + Thiamine phosphate  (cytosol)
   Genes: KDHFCO_06350
2. thiamine-phosphate diphosphorylase, EC 2.5.1.3
   H+ + 4-Amino-2-methyl-5-diphosphomethylpyrimidine + 2-(2-Carboxy-4-methylthiazol-5-yl)ethyl phosphate => PPi + CO2 + Thiamine phosphate  (cytosol)
   Genes: KDHFCO_06350

thiamine diphosphate biosynthesis I (E. coli)
1. 2-methyl-4-amino-5-hydroxymethylpyrimidine-diphosphate:4-methyl-5-(2-phosphoethyl)-thiazole 2-methyl-4-aminopyridine-5-methenyltransferase, EC 2.5.1.3
   4-Methyl-5--2-phosphoethyl-thiazole + 4-Amino-2-methyl-5-diphosphomethylpyrimidine => PPi + Thiamine phosphate  (cytosol)
   Genes: KDHFCO_06350
2. thiamine-phosphate diphosphorylase, EC 2.5.1.3
   H+ + 4-Amino-2-methyl-5-diphosphomethylpyrimidine + 2-(2-Carboxy-4-methylthiazol-5-yl)ethyl phosphate => PPi + CO2 + Thiamine phosphate  (cytosol)
   Genes: KDHFCO_06350

thiamine diphosphate biosynthesis III (Staphylococcus)
1. 2-methyl-4-amino-5-hydroxymethylpyrimidine-diphosphate:4-methyl-5-(2-phosphoethyl)-thiazole 2-methyl-4-aminopyridine-5-methenyltransferase, EC 2.5.1.3
   4-Methyl-5--2-phosphoethyl-thiazole + 4-Amino-2-methyl-5-diphosphomethylpyrimidine => PPi + Thiamine phosphate  (cytosol)
   Genes: KDHFCO_06350
2. thiamine-phosphate diphosphorylase, EC 2.5.1.3
   H+ + 4-Amino-2-methyl-5-diphosphomethylpyrimidine + 2-(2-Carboxy-4-methylthiazol-5-yl)ethyl phosphate => PPi + CO2 + Thiamine phosphate  (cytosol)
   Genes: KDHFCO_06350

thiamine diphosphate biosynthesis IV (eukaryotes)
1. 2-methyl-4-amino-5-hydroxymethylpyrimidine-diphosphate:4-methyl-5-(2-phosphoethyl)-thiazole 2-methyl-4-aminopyridine-5-methenyltransferase, EC 2.5.1.3
   4-Methyl-5--2-phosphoethyl-thiazole + 4-Amino-2-methyl-5-diphosphomethylpyrimidine => PPi + Thiamine phosphate  (cytosol)
   Genes: KDHFCO_06350
2. thiamine-phosphate diphosphorylase, EC 2.5.1.3
   H+ + 4-Amino-2-methyl-5-diphosphomethylpyrimidine + 2-(2-Carboxy-4-methylthiazol-5-yl)ethyl phosphate => PPi + CO2 + Thiamine phosphate  (cytosol)
   Genes: KDHFCO_06350

protocatechuate degradation II (ortho-cleavage pathway)
1. 2-Carboxy-2,5-dihydro-5-oxofuran-2-acetate lyase (decyclizing), EC 5.5.1.2
   4-Carboxymuconolactone <=> H+ + 3-Carboxy-cis,cis-muconate  (cytosol)
   Genes: KDHFCO_04125

phytate degradation I
1. myo-inositol-hexakisphosphate 4-phosphohydrolase, EC 3.1.3.62, 3.1.3.26
   H2O + Phytate => Phosphate + H+ + Inositol 1,2,3,5,6-pentakisphosphate  (cytosol)
   Genes: KDHFCO_01915 or KDHFCO_01920 or KDHFCO_01925 or KDHFCO_02635
2. myo-inositol-hexakisphosphate 4-phosphohydrolase, EC 3.1.3.62, 3.1.3.26
   H2O + Phytate => Phosphate + 6 H+ + (1R,2R,3S,4R,5S,6S)-6-hydroxycyclohexane-1,2,3,4,5-pentayl pentakis(phosphate)  (cytosol)
   Genes: KDHFCO_01915 or KDHFCO_01920 or KDHFCO_01925 or KDHFCO_02635

nylon-6 oligomer degradation
1. 1,8-Diazacyclotetradecane-2,9-dione lactamhydrolase, EC 3.5.2.12
   H2O + 1,8-Diazacyclotetradecane-2,9-dione <=> N-(6-Aminohexanoyl)-6-aminohexanoate  (cytosol)
   Genes: KDHFCO_00945

hydroxymethylpyrimidine salvage
1. ATP:4-amino-5-hydroxymethyl-2-methylpyrimidine 5-phosphotransferase, EC 2.7.1.49
   ATP + Toxopyrimidine => H+ + ADP + 4-Amino-5-phosphomethyl-2-methylpyrimidine  (cytosol)
   Genes: KDHFCO_06345
2. ATP:4-amino-2-methyl-5-phosphomethylpyrimidine phosphotransferase, EC 2.7.4.7
   H+ + ATP + 4-Amino-5-phosphomethyl-2-methylpyrimidine <=> ADP + 4-Amino-2-methyl-5-diphosphomethylpyrimidine  (cytosol)
   Genes: KDHFCO_06345

6-hydroxymethyl-dihydropterin diphosphate biosynthesis II (Methanocaldococcus)
1. ATP:2-amino-4-hydroxy-6-hydroxymethyl-7,8-dihydropteridine 6'-pyrophosphotransferase, EC 2.7.6.3
   ATP + 6-hydroxymethyl dihydropterin => H+ + AMP + 2-Amino-4-hydroxy-6-hydroxymethyl-7-8-dihydropteridinediphosphate  (cytosol)
   Genes: KDHFCO_07010
2. 2-amino-4-hydroxy-6-hydroxymethyldihydropteridine diphosphokinase, EC 2.7.6.3
   ATP + 2-amino-6-[1-hydroxyethyl]-7-methyl-7,8-dihydropterin => 2 H+ + AMP + [1-(2-amino-7-methyl-4-oxo-7,8-dihydro-3H-pteridin-6-yl)]ethyl diphosphate  (cytosol)
   Genes: KDHFCO_07010

6-hydroxymethyl-dihydropterin diphosphate biosynthesis V (Pyrococcus)
1. ATP:2-amino-4-hydroxy-6-hydroxymethyl-7,8-dihydropteridine 6'-pyrophosphotransferase, EC 2.7.6.3
   ATP + 6-hydroxymethyl dihydropterin => H+ + AMP + 2-Amino-4-hydroxy-6-hydroxymethyl-7-8-dihydropteridinediphosphate  (cytosol)
   Genes: KDHFCO_07010
2. 2-amino-4-hydroxy-6-hydroxymethyldihydropteridine diphosphokinase, EC 2.7.6.3
   ATP + 2-amino-6-[1-hydroxyethyl]-7-methyl-7,8-dihydropterin => 2 H+ + AMP + [1-(2-amino-7-methyl-4-oxo-7,8-dihydro-3H-pteridin-6-yl)]ethyl diphosphate  (cytosol)
   Genes: KDHFCO_07010

morphine biosynthesis
1. morphine:NAD+ 6-oxidoreductase, EC 1.1.1.218
   NAD + Morphine <=> H+ + NADH + Morphinone  (cytosol)
   Genes: KDHFCO_01455 or KDHFCO_01865 or KDHFCO_06540 or KDHFCO_10675
2. morphine:NAD(P)+ 6-oxidoreductase, EC 1.1.1.218
   NADP + Morphine <=> H+ + NADPH + Morphinone  (cytosol)
   Genes: KDHFCO_01455 or KDHFCO_01865 or KDHFCO_06540 or KDHFCO_10675

2,5-xylenol and 3,5-xylenol degradation
1. (R)-2-Methylmalate hydro-lyase, EC 4.2.1.35
   D-Citramalate <=> H2O + Citraconate  (cytosol)
   Genes: KDHFCO_06705 and KDHFCO_06715

L-rhamnose degradation II
1. L-Rhamnofuranose:NAD+ 1-oxidoreductase, EC 1.1.1.173
   NAD + L-Rhamnofuranose <=> H+ + NADH + L-Rhamno-1,4-lactone  (cytosol)
   Genes: KDHFCO_09250
2. L-fucose:NAD+ 1-oxidoreductase, EC 1.1.1.173
   NAD + L-Fucose <=> H+ + NADH + L-Fucono-1,5-lactone  (cytosol)
   Genes: KDHFCO_09250

L-rhamnose degradation III
1. L-Rhamnofuranose:NAD+ 1-oxidoreductase, EC 1.1.1.173
   NAD + L-Rhamnofuranose <=> H+ + NADH + L-Rhamno-1,4-lactone  (cytosol)
   Genes: KDHFCO_09250
2. L-fucose:NAD+ 1-oxidoreductase, EC 1.1.1.173
   NAD + L-Fucose <=> H+ + NADH + L-Fucono-1,5-lactone  (cytosol)
   Genes: KDHFCO_09250

mimosine biosynthesis
1. O3-Acetyl-L-serine acetate-lyase (adding 3,4-dihydroxypyridin-1-yl), EC 2.5.1.52
   O-Acetyl-L-serine + 3,4-Dihydroxypyridine <=> 2 H+ + Acetate + 3-(3,4-Dihydroxypyridin-1-yl)-L-alanine  (cytosol)
   Genes: KDHFCO_02640 or KDHFCO_09210

L-cysteine biosynthesis IX (Trichomonas vaginalis)
1. 3-Phosphoserine:2-oxoglutarate aminotransferase, EC 2.6.1.52
   2-Oxoglutarate + phosphoserine <=> L-Glutamate + 3-Phosphonooxypyruvate  (cytosol)
   Genes: KDHFCO_03005
2. O-Phospho-4-hydroxy-L-threonine:2-oxoglutarate aminotransferase, EC 2.6.1.52
   2-Oxoglutarate + 4-(Phosphonooxy)-threonine <=> L-Glutamate + 2-Oxo-3-hydroxy-4-phosphobutanoate  (cytosol)
   Genes: KDHFCO_03005

L-arginine degradation II (AST pathway)
1. N2-succinyl-L-ornithine:2-oxoglutarate 5-aminotransferase, EC 2.6.1.81
   2-Oxoglutarate + N2-Succinyl-L-ornithine <=> L-Glutamate + N-Succinyl-L-glutamate 5-semialdehyde  (cytosol)
   Genes: KDHFCO_09125

phytosterol biosynthesis (plants)
1. S-Adenosyl-L-methionine:zymosterol C-methyltransferase, EC 2.1.1.41
   S-Adenosyl-L-methionine + Zymosterol => H+ + S-Adenosyl-homocysteine + Fecosterol  (cytosol)
   Genes: KDHFCO_11185
2. rxn07312, EC 2.1.1.41
   S-Adenosyl-L-methionine + Cycloartenol => H+ + S-Adenosyl-homocysteine + 24-Methylenecycloartanol  (cytosol)
   Genes: KDHFCO_11185

24-epi-campesterol, fucosterol, and clionasterol biosynthesis (diatoms)
1. S-Adenosyl-L-methionine:zymosterol C-methyltransferase, EC 2.1.1.41
   S-Adenosyl-L-methionine + Zymosterol => H+ + S-Adenosyl-homocysteine + Fecosterol  (cytosol)
   Genes: KDHFCO_11185
2. rxn07312, EC 2.1.1.41
   S-Adenosyl-L-methionine + Cycloartenol => H+ + S-Adenosyl-homocysteine + 24-Methylenecycloartanol  (cytosol)
   Genes: KDHFCO_11185

ergosterol biosynthesis I
1. S-Adenosyl-L-methionine:zymosterol C-methyltransferase, EC 2.1.1.41
   S-Adenosyl-L-methionine + Zymosterol => H+ + S-Adenosyl-homocysteine + Fecosterol  (cytosol)
   Genes: KDHFCO_11185
2. rxn07312, EC 2.1.1.41
   S-Adenosyl-L-methionine + Cycloartenol => H+ + S-Adenosyl-homocysteine + 24-Methylenecycloartanol  (cytosol)
   Genes: KDHFCO_11185

4-amino-2-methyl-5-diphosphomethylpyrimidine biosynthesis
1. ATP:4-amino-2-methyl-5-phosphomethylpyrimidine phosphotransferase, EC 2.7.4.7
   H+ + ATP + 4-Amino-5-phosphomethyl-2-methylpyrimidine <=> ADP + 4-Amino-2-methyl-5-diphosphomethylpyrimidine  (cytosol)
   Genes: KDHFCO_06345

leukotriene biosynthesis
1. rxn03427, EC 3.4.13.19
   H2O + LTD4 <=> Glycine + LTE4  (cytosol)
   Genes: KDHFCO_01375 or KDHFCO_04935

gliotoxin biosynthesis
1. rxn03427, EC 3.4.13.19
   H2O + LTD4 <=> Glycine + LTE4  (cytosol)
   Genes: KDHFCO_01375 or KDHFCO_04935

peptido-conjugates in tissue regeneration biosynthesis
1. rxn03427, EC 3.4.13.19
   H2O + LTD4 <=> Glycine + LTE4  (cytosol)
   Genes: KDHFCO_01375 or KDHFCO_04935

arachidonate metabolites biosynthesis
1. rxn03427, EC 3.4.13.19
   H2O + LTD4 <=> Glycine + LTE4  (cytosol)
   Genes: KDHFCO_01375 or KDHFCO_04935

adenosylcobinamide-GDP biosynthesis from cobyrinate a,c-diamide
1. adenosylcobyric acid synthase (glutamine-hydrolysing), EC 6.3.5.10
   4 H2O + 4 ATP + 4 L-Glutamine + Adenosyl cobyrinate diamide => 4 Phosphate + 4 H+ + 4 ADP + 4 L-Glutamate + Adenosylcobyric acid  (cytosol)
   Genes: KDHFCO_07640

4-toluenesulfonate degradation I
1. 4-formylbenzenesulfonate:NAD+ oxidoreductase, EC 1.2.1.62
   H2O + NAD + 4-Sulfobenzaldehyde <=> 2 H+ + NADH + 4-Sulfobenzoate  (cytosol)
   Genes: KDHFCO_08510

cyclohexanol degradation
1. 6-Hydroxyhexanoate:NAD oxidoreductase, EC 1.1.1.258
   NAD + 6-Hydroxyhexanoate <=> H+ + NADH + 6-Oxohexanoate  (cytosol)
   Genes: KDHFCO_10325

formaldehyde oxidation III (mycothiol-dependent)
1. formaldehyde:NAD+ oxidoreductase (mycothiol-formylating), EC 1.1.1.306, 1.2.1.66
   NAD + Formaldehyde + Mycothiol <=> H+ + NADH + S-Formylmycothiol  (cytosol)
2. S-(hydroxymethyl)mycothiol:NAD+ oxidoreductase, EC 1.1.1.306, 1.2.1.66
   NAD + (1S,2R,3R,4S,5S,6R)-2,3,4,5,6-pentahydroxycyclohexyl 2-{[N-acetyl-S-(hydroxymethyl)-L-cysteinyl]amino}-2-deoxy-alpha-D-glucopyranoside <=> H+ + NADH + S-Formylmycothiol  (cytosol)